Carbon metabolism - Pseudomonas aeruginosa LESB58
KEGG pathway pag01200
Organism: Pseudomonas aeruginosa LESB58 (Prokaryotes > Bacteria > other Gammaproteobacteria > Pseudomonas)
Derived from the reference map by orthology, which does not show that the pathway is active here.
Class: Pathway map

Carbon metabolism is the most basic aspect of life. This map presents an overall view of central carbon metabolism, where the number of carbons is shown for each compound denoted by a circle, excluding a cofactor (CoA, CoM, THF, or THMPT) that is replaced by an asterisk. The map contains carbon utilization pathways of glycolysis (map00010), pentose phosphate pathway (map00030), and citrate cycle (map00020), and six known carbon fixation pathways (map00710 and map00720) as well as some pathways of methane metabolism (map00680). The six carbon fixation pathways are: (1) reductive pentose phosphate cycle (Calvin cycle) in plants and cyanobacteria that perform oxygenic photosynthesis, (2) reductive citrate cycle in photosynthetic green sulfur bacteria and some chemolithoautotrophs, (3) 3-hydroxypropionate bi-cycle in photosynthetic green nonsulfur bacteria, two variants of 4-hydroxybutyrate pathways in Crenarchaeota called (4) hydroxypropionate-hydroxybutyrate cycle and (5) dicarboxylate-hydroxybutyrate cycle, and (6) reductive acetyl-CoA pathway in methanogenic bacteria.

Citrate cycle (TCA cycle, Krebs cycle) (module M00009, complete in this genome)
1. Acetyl-CoA + Oxaloacetate <=> Citrate. Citrate + CoA <=> Acetyl-CoA + H2O + Oxaloacetate (R00351, EC 2.3.3.1, 2.3.3.5). Catalysed by citrate synthase: gltA (PLES_37471); 2-methylcitrate synthase: prpC (PLES_45471).
2. Citrate => Isocitrate. Citrate <=> cis-Aconitate + H2O (R01325, EC 4.2.1.3). Catalysed by aconitate hydratase: acnA (PLES_37671); aconitate hydratase 2 / 2-methylisocitrate dehydratase: acnB (PLES_35421). Then: Isocitrate <=> cis-Aconitate + H2O (R01900, EC 4.2.1.3). Catalysed by aconitate hydratase: acnA; aconitate hydratase 2 / 2-methylisocitrate dehydratase: acnB. Alternatively: Citrate <=> Isocitrate (R01324, EC 4.2.1.3). Catalysed by aconitate hydratase: acnA; aconitate hydratase 2 / 2-methylisocitrate dehydratase: acnB.
3. Isocitrate => 2-Oxoglutarate. Isocitrate + NADP+ <=> Oxalosuccinate + NADPH + H+ (R01899, EC 1.1.1.42). Catalysed by isocitrate dehydrogenase: idh (PLES_24811), icd (PLES_24821). Then: Oxalosuccinate <=> 2-Oxoglutarate + CO2 (R00268, EC 1.1.1.42). Catalysed by isocitrate dehydrogenase: idh, icd. Alternatively: Isocitrate + NADP+ <=> 2-Oxoglutarate + CO2 + NADPH + H+ (R00267, EC 1.1.1.42). Catalysed by isocitrate dehydrogenase: idh, icd.
4. 2-Oxoglutarate + Enzyme N6-(lipoyl)lysine => [Dihydrolipoyllysine-residue succinyltransferase] S-succinyldihydrolipoyllysine. 2-Oxoglutarate + Thiamin diphosphate <=> 3-Carboxy-1-hydroxypropyl-ThPP + CO2 (R00621, EC 1.2.4.2). Catalysed by 2-oxoglutarate dehydrogenase E1 component: sucA (PLES_37421). Then: 3-Carboxy-1-hydroxypropyl-ThPP + Enzyme N6-(lipoyl)lysine <=> [Dihydrolipoyllysine-residue succinyltransferase] S-succinyldihydrolipoyllysine + Thiamin diphosphate (R03316, EC 1.2.4.2). Catalysed by 2-oxoglutarate dehydrogenase E1 component: sucA. Alternatively: 2-Oxoglutarate + Enzyme N6-(lipoyl)lysine <=> [Dihydrolipoyllysine-residue succinyltransferase] S-succinyldihydrolipoyllysine + CO2 (R01700, EC 1.2.4.2). Catalysed by 2-oxoglutarate dehydrogenase E1 component: sucA.
5. [Dihydrolipoyllysine-residue succinyltransferase] S-succinyldihydrolipoyllysine => Succinyl-CoA + Enzyme N6-(dihydrolipoyl)lysine. Succinyl-CoA + Enzyme N6-(dihydrolipoyl)lysine <=> CoA + [Dihydrolipoyllysine-residue succinyltransferase] S-succinyldihydrolipoyllysine (R02570, EC 2.3.1.61). Catalysed by 2-oxoglutarate dehydrogenase E2 component (dihydrolipoamide succinyltransferase): sucB (PLES_37411).
6. Enzyme N6-(dihydrolipoyl)lysine => Enzyme N6-(lipoyl)lysine. Enzyme N6-(dihydrolipoyl)lysine + NAD+ <=> Enzyme N6-(lipoyl)lysine + NADH + H+ (R07618, EC 1.8.1.4). Catalysed by dihydrolipoyl dehydrogenase: PLES_26171, lpdV (PLES_30541), lpdG (PLES_37401), lpd3 (PLES_52141).
7. Succinyl-CoA <=> Succinate. ATP + Succinate + CoA <=> ADP + Orthophosphate + Succinyl-CoA (R00405, EC 6.2.1.5). Catalysed by succinyl-CoA synthetase alpha subunit: sucD (PLES_37381); succinyl-CoA synthetase beta subunit: sucC (PLES_37391). Alternatively: Succinyl-CoA + Acetate <=> Acetyl-CoA + Succinate (R10343, EC 2.8.3.18). Catalysed by succinyl-CoA:acetate CoA-transferase: PLES_58401.
8. Succinate <=> Fumarate. Quinone + Succinate <=> Hydroquinone + Fumarate (R02164, EC 1.3.5.1). Catalysed by succinate dehydrogenase flavoprotein subunit: sdhA (PLES_37441); succinate dehydrogenase iron-sulfur subunit: sdhB (PLES_37431); succinate dehydrogenase cytochrome b subunit: sdhC (PLES_37461); succinate dehydrogenase membrane anchor subunit: sdhD (PLES_37451).
9. Fumarate <=> (S)-Malate. (S)-Malate <=> Fumarate + H2O (R01082, EC 4.2.1.2). Catalysed by fumarate hydratase, class I: PLES_47111; fumarate hydratase, class II: fumC2 (PLES_44641), fumC1 (PLES_48491).
10. (S)-Malate => Oxaloacetate. (S)-Malate + Quinone <=> Oxaloacetate + Hydroquinone (R00361, EC 1.1.5.4). Catalysed by malate dehydrogenase (quinone): mqoA (PLES_16081), mqoB (PLES_50261).

Methylcitrate cycle (module M00982, complete in this genome)
1. Oxaloacetate + Propanoyl-CoA <=> 2-Methylcitrate. 2-Methylcitrate + CoA <=> Propanoyl-CoA + Oxaloacetate + H2O (R00931, EC 2.3.3.5). Catalysed by 2-methylcitrate synthase: prpC.
2. 2-Methylcitrate => 2-Methyl-trans-aconitate. 2-Methylcitrate <=> 2-Methyl-trans-aconitate + H2O (R11263, EC 4.2.1.117). Catalysed by 2-methylcitrate dehydratase (2-methyl-trans-aconitate forming): PLES_45481.
3. 2-Methyl-trans-aconitate <=> (Z)-But-2-ene-1,2,3-tricarboxylate (R11264, EC 5.3.3.-). Catalysed by 2-methylaconitate isomerase: PLES_45491.
  Alternative to steps 2-3: 2-Methylcitrate => (Z)-But-2-ene-1,2,3-tricarboxylate. 2-Methylcitrate <=> (Z)-But-2-ene-1,2,3-tricarboxylate + H2O (R04424, EC 4.2.1.79). Catalysed by 2-methylcitrate dehydratase: prpD (PLES_45501).
4. (Z)-But-2-ene-1,2,3-tricarboxylate <=> (2S,3R)-3-Hydroxybutane-1,2,3-tricarboxylate. (2S,3R)-3-Hydroxybutane-1,2,3-tricarboxylate <=> (Z)-But-2-ene-1,2,3-tricarboxylate + H2O (R04425, EC 4.2.1.99). Catalysed by aconitate hydratase 2 / 2-methylisocitrate dehydratase: acnB; aconitate hydratase A / 2-methylisocitrate dehydratase: acnA.
5. (2S,3R)-3-Hydroxybutane-1,2,3-tricarboxylate <=> Succinate. (2S,3R)-3-Hydroxybutane-1,2,3-tricarboxylate <=> Pyruvate + Succinate (R00409, EC 4.1.3.30). Catalysed by isocitrate/methylisocitrate lyase: aceA (PLES_24711); methylisocitrate lyase: prpB (PLES_45461).
6. Succinate <=> Fumarate. Reaction R02164 (sdhA, sdhB, sdhC, sdhD), as in step 8 of module M00009.
7. Fumarate <=> (S)-Malate. Reaction R01082 (PLES_47111, fumC2, fumC1), as in step 9 of module M00009.
8. (S)-Malate => Oxaloacetate. Reaction R00361 (mqoA, mqoB), as in step 10 of module M00009.

Glycolysis, core module involving three-carbon compounds (module M00002, complete in this genome)
1. Glycerone phosphate <=> D-Glyceraldehyde 3-phosphate. D-Glyceraldehyde 3-phosphate <=> Glycerone phosphate (R01015, EC 5.3.1.1). Catalysed by triosephosphate isomerase (TIM): tpiA (PLES_51331).
2. D-Glyceraldehyde 3-phosphate <=> 3-Phospho-D-glyceroyl phosphate. D-Glyceraldehyde 3-phosphate + Orthophosphate + NAD+ <=> 3-Phospho-D-glyceroyl phosphate + NADH + H+ (R01061, EC 1.2.1.12). Catalysed by glyceraldehyde 3-phosphate dehydrogenase (phosphorylating): gapA (PLES_18731), PLES_20611.
3. 3-Phospho-D-glyceroyl phosphate <=> 3-Phospho-D-glycerate. ATP + 3-Phospho-D-glycerate <=> ADP + 3-Phospho-D-glyceroyl phosphate (R01512, EC 2.7.2.3). Catalysed by phosphoglycerate kinase: pgk (PLES_05501).
4. 3-Phospho-D-glycerate <=> 2-Phospho-D-glycerate. 2-Phospho-D-glycerate <=> 3-Phospho-D-glycerate (R01518, EC 5.4.2.12). Catalysed by 2,3-bisphosphoglycerate-independent phosphoglycerate mutase: pgm (PLES_55211).
5. 2-Phospho-D-glycerate <=> Phosphoenolpyruvate. 2-Phospho-D-glycerate <=> Phosphoenolpyruvate + H2O (R00658, EC 4.2.1.11). Catalysed by enolase 1/2/3: eno (PLES_14001).
6. Phosphoenolpyruvate => Pyruvate. ATP + Pyruvate <=> ADP + Phosphoenolpyruvate (R00200, EC 2.7.1.40). Catalysed by pyruvate kinase: pykF (PLES_39141), pykA (PLES_47071).

Pentose phosphate pathway, non-oxidative phase, fructose-6P => ribose-5P (module M00007, complete in this genome)
1. D-Fructose 6-phosphate + D-Glyceraldehyde 3-phosphate <=> D-Erythrose 4-phosphate + D-Xylulose 5-phosphate (R01067, EC 2.2.1.1). Catalysed by transketolase: tktA (PLES_05461).
2. D-Erythrose 4-phosphate + D-Fructose 6-phosphate <=> Sedoheptulose 7-phosphate + D-Glyceraldehyde 3-phosphate. Sedoheptulose 7-phosphate + D-Glyceraldehyde 3-phosphate <=> D-Erythrose 4-phosphate + D-Fructose 6-phosphate (R08575, EC 2.2.1.2). Catalysed by transaldolase: tal (PLES_22761).
3. Sedoheptulose 7-phosphate + D-Glyceraldehyde 3-phosphate <=> D-Ribose 5-phosphate + D-Xylulose 5-phosphate (R01641, EC 2.2.1.1). Catalysed by transketolase: tktA.
4. D-Xylulose 5-phosphate <=> D-Ribulose 5-phosphate. D-Ribulose 5-phosphate <=> D-Xylulose 5-phosphate (R01529, EC 5.1.3.1). Catalysed by ribulose-phosphate 3-epimerase: rpe (PLES_06041).
5. D-Ribulose 5-phosphate <=> D-Ribose 5-phosphate. D-Ribose 5-phosphate <=> D-Ribulose 5-phosphate (R01056, EC 5.3.1.6). Catalysed by ribose 5-phosphate isomerase A: rpiA (PLES_03271).

Entner-Doudoroff pathway, glucose-6P => glyceraldehyde-3P + pyruvate (module M00008, complete in this genome)
1. beta-D-Glucose 6-phosphate => D-Glucono-1,5-lactone 6-phosphate. beta-D-Glucose 6-phosphate + NADP+ <=> D-Glucono-1,5-lactone 6-phosphate + NADPH + H+ (R02736, EC 1.1.1.363, 1.1.1.49). Catalysed by glucose-6-phosphate 1-dehydrogenase: zwf (PLES_18851), PLES_58341.
2. D-Glucono-1,5-lactone 6-phosphate => 6-Phospho-D-gluconate. D-Glucono-1,5-lactone 6-phosphate + H2O <=> 6-Phospho-D-gluconate (R02035, EC 3.1.1.31). Catalysed by 6-phosphogluconolactonase: pgl (PLES_18861); 6-phosphogluconolactonase: PLES_07231.
3. 6-Phospho-D-gluconate => 2-Dehydro-3-deoxy-6-phospho-D-gluconate. 6-Phospho-D-gluconate <=> 2-Dehydro-3-deoxy-6-phospho-D-gluconate + H2O (R02036, EC 4.2.1.12). Catalysed by phosphogluconate dehydratase: edd (PLES_18741).
4. 2-Dehydro-3-deoxy-6-phospho-D-gluconate <=> D-Glyceraldehyde 3-phosphate + Pyruvate (R05605, EC 4.1.2.14). Catalysed by 2-dehydro-3-deoxyphosphogluconate aldolase / (4S)-4-hydroxy-2-oxoglutarate aldolase: PLES_18871, PLES_19281.

Glycine cleavage system (module M00621, complete in this genome)
1. Glycine + Lipoylprotein <=> [Protein]-S8-aminomethyldihydrolipoyllysine + CO2 (R03425, EC 1.4.4.2). Catalysed by glycine cleavage system P protein (glycine dehydrogenase): gcvP2 (PLES_28491), gcvP1 (PLES_56071).
2. [Protein]-S8-aminomethyldihydrolipoyllysine + Tetrahydrofolate <=> Dihydrolipoylprotein + 5,10-Methylenetetrahydrofolate + Ammonia (R04125, EC 2.1.2.10). Catalysed by glycine cleavage system T protein (aminomethyltransferase): gcvT2 (PLES_28521), gcvT1 (PLES_56091).
3. Dihydrolipoylprotein => Lipoylprotein. Dihydrolipoylprotein + NAD+ <=> Lipoylprotein + NADH + H+ (R03815, EC 1.8.1.4). Catalysed by dihydrolipoyl dehydrogenase: PLES_26171, lpdV, lpdG, lpd3.
4. From the substrate of step 2: Glycine + Tetrahydrofolate => Ammonia + 5,10-Methylenetetrahydrofolate. Glycine + Tetrahydrofolate + NAD+ <=> 5,10-Methylenetetrahydrofolate + Ammonia + CO2 + NADH + H+ (R01221, EC 1.4.1.27). Catalysed by glycine cleavage system P protein (glycine dehydrogenase): gcvP2, gcvP1; dihydrolipoyl dehydrogenase: PLES_26171, lpdV, lpdG, lpd3; glycine cleavage system T protein (aminomethyltransferase): gcvT2, gcvT1; glycine cleavage system H protein: gcvH2 (PLES_28481), PLES_51811, gcvH1 (PLES_56081).

Serine biosynthesis, glycerate-3P => serine (module M00020, complete in this genome)
1. 3-Phospho-D-glycerate => 3-Phosphonooxypyruvate. 3-Phospho-D-glycerate + NAD+ <=> 3-Phosphonooxypyruvate + NADH + H+ (R01513, EC 1.1.1.95). Catalysed by D-3-phosphoglycerate dehydrogenase / 2-oxoglutarate reductase: serA (PLES_03121).
2. 3-Phosphonooxypyruvate => O-Phospho-L-serine. O-Phospho-L-serine + 2-Oxoglutarate <=> 3-Phosphonooxypyruvate + L-Glutamate (R04173, EC 2.6.1.52). Catalysed by phosphoserine aminotransferase: serC (PLES_19011).
3. O-Phospho-L-serine => L-Serine. O-Phospho-L-serine + H2O <=> L-Serine + Orthophosphate (R00582, EC 3.1.3.3). Catalysed by phosphoserine phosphatase: PLES_53461; phosphoserine / homoserine phosphotransferase: thrH (PLES_35721).

Cysteine biosynthesis, serine => cysteine (module M00021, complete in this genome)
1. L-Serine => O-Acetyl-L-serine. L-Serine + Acetyl-CoA <=> O-Acetyl-L-serine + CoA (R00586, EC 2.3.1.30). Catalysed by serine O-acetyltransferase: cysE (PLES_11581).
2. O-Acetyl-L-serine + Hydrogen sulfide => L-Cysteine. O-Acetyl-L-serine + Hydrogen sulfide <=> L-Cysteine + Acetate (R00897, EC 2.5.1.47). Catalysed by cysteine synthase: cysK (PLES_23951), PLES_42611.

Phosphate acetyltransferase-acetate kinase pathway, acetyl-CoA => acetate (module M00579, complete in this genome)
1. Acetyl-CoA <=> Acetyl phosphate. Acetyl-CoA + Orthophosphate <=> CoA + Acetyl phosphate (R00230, EC 2.3.1.8). Catalysed by phosphate acetyltransferase: pta (PLES_44831).
2. Acetyl phosphate <=> Acetate. ATP + Acetate <=> ADP + Acetyl phosphate (R00315, EC 2.7.2.1). Catalysed by acetate kinase: ackA (PLES_44821).

Reductive pentose phosphate cycle (Calvin cycle) (module M00165, partly present)
1. CO2 + D-Ribulose 1,5-bisphosphate => 3-Phospho-D-glycerate. Reaction R00024. No gene is listed for this step.
2. 3-Phospho-D-glycerate <=> 3-Phospho-D-glyceroyl phosphate. Reaction R01512 (pgk), as in step 3 of module M00002.
3. 3-Phospho-D-glyceroyl phosphate <=> D-Glyceraldehyde 3-phosphate. Reaction R01061 (gapA, PLES_20611), as in step 2 of module M00002.
4. D-Glyceraldehyde 3-phosphate <=> Glycerone phosphate. Reaction R01015 (tpiA), as in step 1 of module M00002.
5. D-Glyceraldehyde 3-phosphate + Glycerone phosphate <=> D-Fructose 1,6-bisphosphate. D-Fructose 1,6-bisphosphate <=> Glycerone phosphate + D-Glyceraldehyde 3-phosphate (R01068, EC 4.1.2.13). Catalysed by fructose-bisphosphate aldolase, class II: fda (PLES_05531).
6. D-Fructose 1,6-bisphosphate => D-Fructose 6-phosphate. D-Fructose 1,6-bisphosphate + H2O <=> D-Fructose 6-phosphate + Orthophosphate (R00762, EC 3.1.3.11). Catalysed by fructose-1,6-bisphosphatase I: fbp (PLES_55001).
7. D-Fructose 6-phosphate + D-Glyceraldehyde 3-phosphate <=> D-Erythrose 4-phosphate + D-Xylulose 5-phosphate. Reaction R01067 (tktA), as in step 1 of module M00007.
8. D-Erythrose 4-phosphate + Glycerone phosphate => Sedoheptulose 1,7-bisphosphate. Sedoheptulose 1,7-bisphosphate <=> Glycerone phosphate + D-Erythrose 4-phosphate (R01829, EC 4.1.2.13). Catalysed by fructose-bisphosphate aldolase, class II: fda.
9. From the product of step 7: D-Erythrose 4-phosphate + D-Fructose 6-phosphate <=> Sedoheptulose 7-phosphate + D-Glyceraldehyde 3-phosphate. Reaction R08575 (tal), as in step 2 of module M00007.
10. From the product of step 8: Sedoheptulose 1,7-bisphosphate => Sedoheptulose 7-phosphate. Reaction R01845. No gene is listed for this step.
11. Sedoheptulose 7-phosphate + D-Glyceraldehyde 3-phosphate <=> D-Ribose 5-phosphate + D-Xylulose 5-phosphate. Reaction R01641 (tktA), as in step 3 of module M00007.
12. D-Ribose 5-phosphate <=> D-Ribulose 5-phosphate. Reaction R01056 (rpiA), as in step 5 of module M00007.
13. From the product of step 11: D-Xylulose 5-phosphate <=> D-Ribulose 5-phosphate. Reaction R01529 (rpe), as in step 4 of module M00007.
14. D-Ribulose 5-phosphate => D-Ribulose 1,5-bisphosphate. Reaction R01523. No gene is listed for this step.

Pentose phosphate pathway (Pentose phosphate cycle) (module M00004, partly present)
1. beta-D-Glucose 6-phosphate => D-Glucono-1,5-lactone 6-phosphate. Reaction R02736 (zwf, PLES_58341), as in step 1 of module M00008. Alternatively: beta-D-Glucose 6-phosphate + NAD+ <=> D-Glucono-1,5-lactone 6-phosphate + NADH + H+ (R10907, EC 1.1.1.363). Catalysed by glucose-6-phosphate 1-dehydrogenase: zwf, PLES_58341.
2. D-Glucono-1,5-lactone 6-phosphate => 6-Phospho-D-gluconate. Reaction R02035 (pgl, PLES_07231), as in step 2 of module M00008.
3. 6-Phospho-D-gluconate => D-Ribulose 5-phosphate. Reaction R01528 or R10221. No gene is listed for this step.
4. D-Ribulose 5-phosphate <=> D-Xylulose 5-phosphate. Reaction R01529 (rpe), as in step 4 of module M00007.
5. From the product of step 3: D-Ribulose 5-phosphate <=> D-Ribose 5-phosphate. Reaction R01056 (rpiA), as in step 5 of module M00007.
6. D-Ribose 5-phosphate + D-Xylulose 5-phosphate <=> Sedoheptulose 7-phosphate + D-Glyceraldehyde 3-phosphate. Reaction R01641 (tktA), as in step 3 of module M00007.
7. Sedoheptulose 7-phosphate + D-Glyceraldehyde 3-phosphate <=> D-Erythrose 4-phosphate + D-Fructose 6-phosphate. Reaction R08575 (tal), as in step 2 of module M00007.
8. D-Erythrose 4-phosphate + D-Xylulose 5-phosphate <=> D-Fructose 6-phosphate + D-Glyceraldehyde 3-phosphate. Reaction R01067 (tktA), as in step 1 of module M00007.
9. D-Fructose 6-phosphate <=> alpha-D-Glucose 6-phosphate. alpha-D-Glucose 6-phosphate <=> D-Fructose 6-phosphate (R13199, EC 5.3.1.9). Catalysed by glucose-6-phosphate isomerase: pgi (PLES_51171).
10. alpha-D-Glucose 6-phosphate <=> beta-D-Glucose 6-phosphate (R02739, EC 5.3.1.9). Catalysed by glucose-6-phosphate isomerase: pgi.

Formaldehyde assimilation, serine pathway (module M00346, partly present)
1. Glycine => L-Serine. 5,10-Methylenetetrahydrofolate + Glycine + H2O <=> Tetrahydrofolate + L-Serine (R00945, EC 2.1.2.1). Catalysed by glycine hydroxymethyltransferase: glyA2 (PLES_28501), glyA3 (PLES_49871), glyA1 (PLES_58101).
2. L-Serine => Hydroxypyruvate. Reaction R00588. No gene is listed for this step.
3. Hydroxypyruvate => D-Glycerate. D-Glycerate + NAD+ <=> Hydroxypyruvate + NADH + H+ (R01388, EC 1.1.1.29). Catalysed by glycerate dehydrogenase: hprA (PLES_50111).
4. D-Glycerate => 2-Phospho-D-glycerate. D-Glycerate + ATP <=> 2-Phospho-D-glycerate + ADP (R08572, EC 2.7.1.165). Catalysed by glycerate 2-kinase: PLES_39131.
5. 2-Phospho-D-glycerate <=> Phosphoenolpyruvate. Reaction R00658 (eno), as in step 5 of module M00002.
6. Phosphoenolpyruvate => Oxaloacetate. Orthophosphate + Oxaloacetate <=> H2O + Phosphoenolpyruvate + CO2 (R00345, EC 4.1.1.31). Catalysed by phosphoenolpyruvate carboxylase: ppc (PLES_12971).
7. Oxaloacetate <=> (S)-Malate. Reaction R00342. No gene is listed for this step.
8. (S)-Malate => L-Malyl-CoA. Reaction R01256. No gene is listed for this step.
9. L-Malyl-CoA <=> Glyoxylate. Reaction R00473. No gene is listed for this step.
10. Glyoxylate => Glycine. Reaction R00588. No gene is listed for this step.

Glyoxylate cycle (module M00012, partly present)
1. Acetyl-CoA + Oxaloacetate <=> Citrate. Reaction R00351 (gltA, prpC), as in step 1 of module M00009.
2. Citrate => cis-Aconitate. Reaction R01325 (acnA, acnB), as in step 2 of module M00009.
3. cis-Aconitate => Isocitrate. Reaction R01900 (acnA, acnB), as in step 2 of module M00009.
4. Isocitrate => Glyoxylate. Isocitrate <=> Succinate + Glyoxylate (R00479, EC 4.1.3.1). Catalysed by isocitrate/methylisocitrate lyase: aceA.
5. Acetyl-CoA + Glyoxylate <=> (S)-Malate. (S)-Malate + CoA <=> Acetyl-CoA + H2O + Glyoxylate (R00472, EC 2.3.3.9). Catalysed by malate synthase: glcB (PLES_04781).
6. (S)-Malate <=> Oxaloacetate. Reaction R00342. No gene is listed for this step.

Further reactions
  Acetyl-CoA => Malonyl-CoA. ATP + Acetyl-CoA + HCO3- <=> ADP + Orthophosphate + Malonyl-CoA (R00742, EC 6.4.1.2). Catalysed by acetyl-CoA carboxylase, biotin carboxylase subunit: PLES_04901, accC (PLES_52331); acetyl-CoA carboxylase carboxyl transferase subunit alpha: accA (PLES_13961); acetyl-CoA carboxylase carboxyl transferase subunit beta: accD (PLES_19481); acetyl-CoA carboxylase biotin carboxyl carrier protein: PLES_04891, accB (PLES_52321).
  3-Hydroxypropionyl-CoA => Propenoyl-CoA. 3-Hydroxypropionyl-CoA <=> Propenoyl-CoA + H2O (R03045, EC 4.2.1.17). Catalysed by 3-hydroxyacyl-CoA dehydrogenase / enoyl-CoA hydratase / 3-hydroxybutyryl-CoA epimerase: PLES_35921; 3-hydroxyacyl-CoA dehydrogenase / enoyl-CoA hydratase / 3-hydroxybutyryl-CoA epimerase / enoyl-CoA isomerase: faoA (PLES_20481).
  Crotonoyl-CoA <=> (S)-3-Hydroxybutanoyl-CoA. (S)-3-Hydroxybutanoyl-CoA <=> Crotonoyl-CoA + H2O (R03026, EC 4.2.1.17). Catalysed by 3-hydroxyacyl-CoA dehydrogenase / enoyl-CoA hydratase / 3-hydroxybutyryl-CoA epimerase: PLES_35921; 3-hydroxyacyl-CoA dehydrogenase / enoyl-CoA hydratase / 3-hydroxybutyryl-CoA epimerase / enoyl-CoA isomerase: faoA.
  (S)-3-Hydroxybutanoyl-CoA <=> Acetoacetyl-CoA. (S)-3-Hydroxybutanoyl-CoA + NAD+ <=> Acetoacetyl-CoA + NADH + H+ (R01975, EC 1.1.1.35). Catalysed by 3-hydroxyacyl-CoA dehydrogenase / enoyl-CoA hydratase / 3-hydroxybutyryl-CoA epimerase: PLES_35921; 3-hydroxyacyl-CoA dehydrogenase / enoyl-CoA hydratase / 3-hydroxybutyryl-CoA epimerase / enoyl-CoA isomerase: faoA.
  Acetoacetyl-CoA <=> Acetyl-CoA. 2 Acetyl-CoA <=> CoA + Acetoacetyl-CoA (R00238, EC 2.3.1.9). Catalysed by acetyl-CoA C-acetyltransferase: PLES_10521, PLES_27411, atoB (PLES_33221), PLES_35931, PLES_51701.
  Pyruvate => Phosphoenolpyruvate. ATP + Pyruvate + H2O <=> AMP + Phosphoenolpyruvate + Orthophosphate (R00199, EC 2.7.9.2). Catalysed by pyruvate, water dikinase: ppsA (PLES_35591).
  (R)-3-Hydroxybutanoyl-CoA <=> Crotonoyl-CoA. (R)-3-Hydroxybutanoyl-CoA <=> Crotonoyl-CoA + H2O (R03027, EC 4.2.1.55). Catalysed by 3-hydroxybutyryl-CoA dehydratase: phaJ1 (PLES_17641).
  Pyruvate => Oxaloacetate. ATP + Pyruvate + HCO3- <=> ADP + Orthophosphate + Oxaloacetate (R00344, EC 6.4.1.1). Catalysed by pyruvate carboxylase subunit A: PLES_58311; pyruvate carboxylase subunit B: PLES_58301.
  alpha-D-Glucose => alpha-D-Glucose 6-phosphate. ATP + alpha-D-Glucose <=> ADP + alpha-D-Glucose 6-phosphate (R01786, EC 2.7.1.2). Catalysed by glucokinase: glk (PLES_18751).
  Hydrogen peroxide => Oxygen. 2 Hydrogen peroxide <=> Oxygen + 2 H2O (R00009, EC 1.11.1.6). Catalysed by catalase: katA (PLES_06911), katE (PLES_31791), katB (PLES_49981).
  (S)-Malate <=> Pyruvate. (S)-Malate + NAD+ <=> Pyruvate + CO2 + NADH + H+ (R00214, EC 1.1.1.38). Catalysed by malate dehydrogenase (oxaloacetate-decarboxylating): PLES_15411.
  Acetate => Acetyl-CoA. ATP + Acetate + CoA <=> AMP + Diphosphate + Acetyl-CoA (R00235, EC 6.2.1.1). Catalysed by acetyl-CoA synthetase: PLES_27391, acsA (PLES_44291), acsB (PLES_51181).
  10-Formyltetrahydrofolate => 5,10-Methenyltetrahydrofolate. 5,10-Methenyltetrahydrofolate + H2O <=> 10-Formyltetrahydrofolate + H+ (R01655, EC 3.5.4.9). Catalysed by methylenetetrahydrofolate dehydrogenase (NADP+) / methenyltetrahydrofolate cyclohydrolase: folD (PLES_35331).
  5,10-Methenyltetrahydrofolate => 5,10-Methylenetetrahydrofolate. 5,10-Methylenetetrahydrofolate + NADP+ <=> 5,10-Methenyltetrahydrofolate + NADPH (R01220, EC 1.5.1.5). Catalysed by methylenetetrahydrofolate dehydrogenase (NADP+) / methenyltetrahydrofolate cyclohydrolase: folD.
  5,10-Methylenetetrahydrofolate => 5-Methyltetrahydrofolate. 5-Methyltetrahydrofolate + NAD+ <=> 5,10-Methylenetetrahydrofolate + NADH + H+ (R07168, EC 1.5.1.54). Catalysed by methylenetetrahydrofolate reductase (NADH): metF (PLES_04281).
  Propanoyl-CoA => Propenoyl-CoA. Electron-transferring flavoprotein + Propanoyl-CoA <=> Reduced electron-transferring flavoprotein + Propenoyl-CoA (R04432, EC 1.3.8.1). Catalysed by butyryl-CoA dehydrogenase: PLES_27421.
  3-Oxopropanoate => Acetyl-CoA. 3-Oxopropanoate + CoA + NAD+ <=> Acetyl-CoA + CO2 + NADH + H+ (R00705, EC 1.2.1.18, 1.2.1.27). Catalysed by malonate-semialdehyde dehydrogenase (acetylating) / methylmalonate-semialdehyde dehydrogenase: PLES_01311, mmsA (PLES_14631), PLES_45961.
  3-Oxopropanoate => Acetyl-CoA. 3-Oxopropanoate + CoA + NADP+ <=> Acetyl-CoA + CO2 + NADPH + H+ (R00706, EC 1.2.1.18). Catalysed by malonate-semialdehyde dehydrogenase (acetylating) / methylmalonate-semialdehyde dehydrogenase: PLES_01311, mmsA, PLES_45961.
  Oxaloacetate => Phosphoenolpyruvate. ATP + Oxaloacetate <=> ADP + Phosphoenolpyruvate + CO2 (R00341, EC 4.1.1.49). Catalysed by phosphoenolpyruvate carboxykinase (ATP): pckA (PLES_55861).
  (S)-Malate <=> Pyruvate + CO2. (S)-Malate + NADP+ <=> Pyruvate + CO2 + NADPH + H+ (R00216, EC 1.1.1.40). Catalysed by malate dehydrogenase (oxaloacetate-decarboxylating)(NADP+): PLES_54361.
  D-Ribose 5-phosphate <=> 5-Phospho-alpha-D-ribose 1-diphosphate. ATP + D-Ribose 5-phosphate <=> AMP + 5-Phospho-alpha-D-ribose 1-diphosphate (R01049, EC 2.7.6.1). Catalysed by ribose-phosphate pyrophosphokinase: prs (PLES_50561).
  Pyruvate => Acetyl-CoA. Pyruvate + CoA + NAD+ <=> Acetyl-CoA + CO2 + NADH + H+ (R00209, EC 1.2.1.104). Catalysed by pyruvate dehydrogenase E1 component: aceE (PLES_54041); dihydrolipoyl dehydrogenase: PLES_26171, lpdV, lpdG, lpd3; pyruvate dehydrogenase E2 component (dihydrolipoyllysine-residue acetyltransferase): PLES_07751, aceF (PLES_54051).
  Crotonoyl-CoA => Butanoyl-CoA. Butanoyl-CoA + NAD+ <=> Crotonoyl-CoA + NADH + H+ (R01171, EC 1.3.1.44). Catalysed by enoyl-[acyl-carrier protein] reductase / trans-2-enoyl-CoA reductase (NAD+): PLES_21131.
  Butanoyl-CoA => Crotonoyl-CoA. Butanoyl-CoA + FAD <=> FADH2 + Crotonoyl-CoA (R01175, EC 1.3.8.1). Catalysed by butyryl-CoA dehydrogenase: PLES_27421.
  (S)-3-Hydroxybutanoyl-CoA <=> Acetoacetyl-CoA. (S)-3-Hydroxybutanoyl-CoA + NADP+ <=> Acetoacetyl-CoA + NADPH + H+ (R01976, EC 1.1.1.157). Catalysed by 3-hydroxybutyryl-CoA dehydrogenase: PLES_14441.
  D-Glyceraldehyde 3-phosphate => 3-Phospho-D-glycerate. D-Glyceraldehyde 3-phosphate + NADP+ + H2O <=> 3-Phospho-D-glycerate + NADPH + H+ (R01058, EC 1.2.1.9). Catalysed by glyceraldehyde-3-phosphate dehydrogenase (NADP+): PLES_29811.
  2-Oxoglutarate => Succinyl-CoA. 2-Oxoglutarate + CoA + NAD+ <=> Succinyl-CoA + CO2 + NADH + H+ (R08549, EC 1.2.1.105). Catalysed by 2-oxoglutarate dehydrogenase E1 component: sucA; dihydrolipoyl dehydrogenase: PLES_26171, lpdV, lpdG, lpd3; 2-oxoglutarate dehydrogenase E2 component (dihydrolipoamide succinyltransferase): sucB.
  alpha-D-Glucose 6-phosphate <=> beta-D-Fructose 6-phosphate (R02740, EC 5.3.1.9). Catalysed by glucose-6-phosphate isomerase: pgi.
  L-Serine => Ammonia + Pyruvate. L-Serine <=> Pyruvate + Ammonia (R00220, EC 4.3.1.17, 4.3.1.19). Catalysed by L-serine dehydratase: sdaA (PLES_28511), sdaB (PLES_57751); threonine dehydratase: ilvA1 (PLES_03281), ilvA2 (PLES_38551), PLES_44671.
  Ammonia => Carbamoyl phosphate. ATP + Ammonia + HCO3- <=> ADP + Carbamoyl phosphate + H2O (R00150, EC 2.7.2.2). Catalysed by carbamate kinase: arcC (PLES_55651).
  Formate => CO2. Formate + NAD+ <=> H+ + CO2 + NADH (R00519, EC 1.17.1.9). Catalysed by formate dehydrogenase major subunit: fdnG (PLES_51961), PLES_51971; formate dehydrogenase iron-sulfur subunit: fdnH (PLES_51951); formate dehydrogenase subunit gamma: fdnI (PLES_51941).
  D-Gluconic acid => 6-Phospho-D-gluconate. ATP + D-Gluconic acid <=> ADP + 6-Phospho-D-gluconate (R01737, EC 2.7.1.12). Catalysed by gluconokinase: PLES_29841.
  Formaldehyde => Formate. S-Formylglutathione + H2O <=> Formate + Glutathione (R00527, EC 3.1.2.12). Catalysed by S-formylglutathione hydrolase: PLES_14071.
  Formaldehyde => Formate. Formaldehyde + NAD+ + H2O <=> Formate + NADH + H+ (R00604, EC 1.2.1.46). Catalysed by glutathione-independent formaldehyde dehydrogenase: fdhA (PLES_58161).
  Formaldehyde => Formate. S-(Hydroxymethyl)glutathione + NAD+ <=> S-Formylglutathione + NADH + H+ (R06983, EC 1.1.1.284). Catalysed by S-(hydroxymethyl)glutathione dehydrogenase / alcohol dehydrogenase: adhC (PLES_14061).

Modules complete in this genome
  Serine biosynthesis, glycerate-3P => serine (M00020)
  Cysteine biosynthesis, serine => cysteine (M00021)
  Citrate cycle, first carbon oxidation, oxaloacetate => 2-oxoglutarate (M00010)
  Citrate cycle, second carbon oxidation, 2-oxoglutarate => oxaloacetate (M00011)
  Glycolysis, core module involving three-carbon compounds (M00002)
  PRPP biosynthesis, ribose-5P => PRPP (M00005)
  Pentose phosphate pathway, non-oxidative phase, fructose-6P => ribose-5P (M00007)
  Entner-Doudoroff pathway, glucose-6P => glyceraldehyde-3P + pyruvate (M00008)
  Citrate cycle (TCA cycle, Krebs cycle) (M00009)
  Glycine cleavage system (M00621)
  Phosphate acetyltransferase-acetate kinase pathway, acetyl-CoA => acetate (M00579)
  Pyruvate oxidation, pyruvate => acetyl-CoA (M00307)
  Methylcitrate cycle (M00982)
